2702.501 (emmamglass/bacterialvaginosis_interactions): Exchange and demand reactions
Organism: Gardnerella vaginalis
71 reactions.

Boundary reactions, extracellular, both ways: TPP; Selenite; fe3; Dethiobiotin; dAMP; K+; Citrate; L-ala-L-his; L-met-L-ala; Selenocysteine; 3MOP; Quinolinate; UDP-N-acetylglucosamine; Supraene; Oxaloacetate; Malonyl-CoA; hexadecanoyl-acp; Co3+; Acetyl-ACP; Ca2+; Na+; L-ala-L-gln; Ala-Ala; Farnesyldiphosphate; Tetradecenoyl-CoA; Celloheptaose; Tetrathionate; 3-Methyl-2-oxobutanoate; fructoselysine; Mg; tetracosanoate; Cl-; 3-Oxalomalate; L-alanine-D-glutamate-meso-2,6-diaminoheptanedioate-D-alanine; L-Prolinylglycine; 5-Methyltetrahydrofolate; Farnesylfarnesylgeraniol; L-ala-L-leu; Catechol; Sphinganine 1-phosphate; Sulfate; Mn2+; FADH2; H+; Sulfite; H2O; methymenaquinol 7; L-Alanine; L-Arginine; L-Asparagine; L-Aspartate; L-Cysteine; L-Glutamine; L-Glutamate; Glycine; L-Histidine; L-Isoleucine; L-Leucine; L-Lysine; L-Methionine; L-Phenylalanine; L-Proline; L-Serine; L-Threonine; L-Tryptophan; L-Tyrosine; L-Valine; D-Glucose; Co2+; Fe2+.

Boundary reactions, cytosol, leaves the system: Biomass.